Fatty acid biosynthesis in Saccharomyces cerevisiae S288C
Subsystem of The Consensus Genome-Scale Metabolic Model of Yeast (hongzhonglu/digital_cell_course), a genome-scale metabolic model of Saccharomyces cerevisiae S288C. It holds 17 reactions and 9 genes.

1. acetyl-CoA ACP transacylase (r_0099)
   acetyl-CoA + ACP1 ⇌ acetyl-ACP + CoA  (mitochondrion)
   Genes: ACP1
   Evidence: PMID 15387819

2. acetyl-CoA carboxylase, reaction (r_0109), EC 6.3.4.14
   acetyl-CoA + ATP + bicarbonate → ADP + H+ + malonyl-CoA + phosphate  (cytoplasm)
   Genes: BPL1 and ACC1

3. fatty-acyl-CoA synthase (n-C16:0CoA) (r_2140), EC 2.3.1.86
   acetyl-CoA + 21 H+ + 7 malonyl-CoA + 14 NADPH → 7 CO2 + 7 CoA + 7 H2O + 14 NADP(+) + palmitoyl-CoA  (cytoplasm)
   Genes: FAS1 and FAS2
   Evidence: PMID 22345606

4. fatty-acyl-CoA synthase (n-C18:0CoA) (r_2141), EC 2.3.1.86
   acetyl-CoA + 24 H+ + 8 malonyl-CoA + 16 NADPH → 8 CO2 + 8 CoA + 8 H2O + 16 NADP(+) + stearoyl-CoA  (cytoplasm)
   Genes: FAS1 and FAS2
   Evidence: PMID 22345606

5. fatty-acid--CoA ligase (dodecanoate), ER membrane (r_2194), EC 6.2.1.3
   CoA + ATP + laurate ⇌ lauroyl-CoA + AMP + diphosphate  (endoplasmic reticulum membrane)
   Genes: FAA1
   Evidence: PMID 22345606

6. fatty-acid--CoA ligase (tetradecanoate), ER membrane (r_2195), EC 6.2.1.3
   CoA + ATP + myristate ⇌ myristoyl-CoA + AMP + diphosphate  (endoplasmic reticulum membrane)
   Genes: FAA4 or FAA1
   Evidence: PMID 22345606

7. fatty-acid--CoA ligase (hexadecanoate), ER membrane (r_2196), EC 6.2.1.3
   CoA + ATP + palmitate ⇌ palmitoyl-CoA + AMP + diphosphate  (endoplasmic reticulum membrane)
   Genes: FAA4 or FAA1
   Evidence: PMID 22345606

8. fatty-acid--CoA ligase (hexadecenoate), ER membrane (r_2197), EC 6.2.1.3
   CoA + ATP + palmitoleate ⇌ palmitoleoyl-CoA(4-) + AMP + diphosphate  (endoplasmic reticulum membrane)
   Genes: FAA4 or FAA1
   Evidence: PMID 22345606

9. fatty-acid--CoA ligase (octadecanoate), ER membrane (r_2198), EC 6.2.1.3
   CoA + ATP + stearate ⇌ stearoyl-CoA + AMP + diphosphate  (endoplasmic reticulum membrane)
   Genes: FAA4 or FAA1
   Evidence: PMID 22345606

10. fatty-acid--CoA ligase (octadecenoate), ER membrane (r_2199), EC 6.2.1.3
   CoA + ATP + oleate ⇌ oleoyl-CoA + AMP + diphosphate  (endoplasmic reticulum membrane)
   Genes: FAA4 or FAA1
   Evidence: PMID 22345606

11. fatty-acid--CoA ligase (dodecanoate), lipid particle (r_2200), EC 6.2.1.3
   CoA + ATP + laurate ⇌ diphosphate + AMP + lauroyl-CoA  (lipid particle)
   Genes: FAA1
   Evidence: PMID 22345606

12. fatty-acid--CoA ligase (tetradecanoate), lipid particle (r_2201), EC 6.2.1.3
   CoA + ATP + myristate ⇌ diphosphate + AMP + myristoyl-CoA  (lipid particle)
   Genes: FAA4 or FAA1
   Evidence: PMID 22345606

13. fatty-acid--CoA ligase (hexadecanoate), lipid particle (r_2202), EC 6.2.1.3
   CoA + ATP + palmitate ⇌ diphosphate + AMP + palmitoyl-CoA  (lipid particle)
   Genes: FAA4 or FAA1
   Evidence: PMID 22345606

14. fatty-acid--CoA ligase (hexadecenoate), lipid particle (r_2203), EC 6.2.1.3
   CoA + ATP + palmitoleate ⇌ diphosphate + AMP + palmitoleoyl-CoA(4-)  (lipid particle)
   Genes: FAA4 or FAA1
   Evidence: PMID 22345606

15. fatty-acid--CoA ligase (octadecanoate), lipid particle (r_2204), EC 6.2.1.3
   CoA + ATP + stearate ⇌ diphosphate + AMP + stearoyl-CoA  (lipid particle)
   Genes: FAA4 or FAA1
   Evidence: PMID 22345606

16. fatty-acid--CoA ligase (octadecenoate), lipid particle (r_2205), EC 6.2.1.3
   CoA + ATP + oleate ⇌ diphosphate + AMP + oleoyl-CoA  (lipid particle)
   Genes: FAA4 or FAA1
   Evidence: PMID 22345606

17. long-chain-fatty-acid---CoA ligase (r_4584), EC 6.2.1.3
   ATP + CoA + (9Z,12Z)-octadecadienoate → AMP + diphosphate + trans-2,cis-9-octadecadienoyl-CoA  (cytoplasm)
   Genes: FAA1 or FAA2 or FAA4 or FAA3
   Note: metabolites observed in metabolomics data (PR #156)

Genes: ACP1, BPL1, ACC1, FAS1, FAS2, FAA1, FAA4, FAA2, FAA3